Histidine metabolism in Escherichia coli str. K-12 substr. MG1655
Subsystem of model_Saccha_Acetone_iML1515 (anicetdji/metabolic-modelling), a genome-scale metabolic model of Escherichia coli str. K-12 substr. MG1655. It holds 10 reactions and 9 genes.
The model file names no subsystems; reactions are grouped by the subsystem or pathway that their identifiers have in BiGG, VMH, KEGG or MetaCyc, so a group may be only a fragment of its pathway.

1. Phosphoribosylpyrophosphate synthetase, EC 2.7.6.1
   ATP + Alpha-D-Ribose 5-phosphate ⇌ AMP + H+ + 5-Phospho-alpha-D-ribose 1-diphosphate  (cytosol)
   Genes: prs [b1207]

2. ATP phosphoribosyltransferase, EC 2.4.2.17
   ATP + 5-Phospho-alpha-D-ribose 1-diphosphate → Diphosphate + 1-(5-Phosphoribosyl)-ATP  (cytosol)
   Genes: hisG [b2019]

3. Phosphoribosyl-ATP pyrophosphatase, EC 3.6.1.31
   H2O + 1-(5-Phosphoribosyl)-ATP → H+ + Diphosphate + 1-(5-Phosphoribosyl)-AMP  (cytosol)
   Genes: hisI [b2026]

4. Phosphoribosyl-AMP cyclohydrolase, EC 3.5.4.19
   H2O + 1-(5-Phosphoribosyl)-AMP → 1-(5-Phosphoribosyl)-5-[(5-phosphoribosylamino)methylideneamino]imidazole-4-carboxamide  (cytosol)
   Genes: hisI [b2026]

5. 1-(5-phosphoribosyl)-5-[(5-phosphoribosylamino)methylideneamino)imidazole-4-carboxamide isomerase, EC 5.3.1.16
   1-(5-Phosphoribosyl)-5-[(5-phosphoribosylamino)methylideneamino]imidazole-4-carboxamide ⇌ 5-[(5-phospho-1-deoxyribulos-1-ylamino)methylideneamino]-1-(5-phosphoribosyl)imidazole-4-carboxamide  (cytosol)
   Genes: hisA [b2024]

6. Imidazole-glycerol-3-phosphate synthase, EC 2.4.2.-, 4.1.3.-, 4.3.2.
   L-Glutamine + 5-[(5-phospho-1-deoxyribulos-1-ylamino)methylideneamino]-1-(5-phosphoribosyl)imidazole-4-carboxamide → 5-Amino-1-(5-Phospho-D-ribosyl)imidazole-4-carboxamide + D-erythro-1-(Imidazol-4-yl)glycerol 3-phosphate + L-Glutamate + H+  (cytosol)
   Genes: hisH [b2023] and hisF [b2025]

7. Imidazoleglycerol-phosphate dehydratase, EC 4.2.1.19
   D-erythro-1-(Imidazol-4-yl)glycerol 3-phosphate → H2O + 3-(Imidazol-4-yl)-2-oxopropyl phosphate  (cytosol)
   Genes: hisB [b2022]

8. Histidinol-phosphate transaminase, EC 2.6.1.9
   L-Glutamate + 3-(Imidazol-4-yl)-2-oxopropyl phosphate → 2-Oxoglutarate + L-Histidinol phosphate  (cytosol)
   Genes: hisC [b2021]

9. Histidinol-phosphatase, EC 3.1.3.15
   H2O + L-Histidinol phosphate → L-Histidinol + Phosphate  (cytosol)
   Genes: hisB [b2022]

10. Histidinol dehydrogenase, EC 1.1.1.23
   H2O + L-Histidinol + 2 Nicotinamide adenine dinucleotide → 3 H+ + L-Histidine + 2 Nicotinamide adenine dinucleotide - reduced  (cytosol)
   Genes: hisD [b2020]